# Cardiolipin Biosynthesis CL(18:1(9Z)/22:5(7Z,10Z,13Z,16Z,19Z)/18:2(9Z,12Z)/16:0) (PW299233)

Organism: Mus musculus
Category: Metabolic
Propagated by homology from PW217836

## Description
Cardiolipin (CL) is an important component of the inner mitochondrial membrane where it constitutes about 20% of the total lipid composition. It is essential for the optimal function of numerous enzymes that are involved in mitochondrial energy metabolism (Wikipedia). Cardiolipin biosynthesis occurs mainly in the mitochondria, but there also exists an alternative synthesis route for CDP-diacylglycerol that takes place in the endoplasmic reticulum. This second route may supplement this pathway. All membrane-localized enzymes are coloured dark green in the image. First, dihydroxyacetone phosphate (or glycerone phosphate) from glycolysis is used by the cytosolic enzyme glycerol-3-phosphate dehydrogenase [NAD(+)] to synthesize sn-glycerol 3-phosphate. Second, the mitochondrial outer membrane enzyme glycerol-3-phosphate acyltransferase esterifies an acyl-group to the sn-1 position of sn-glycerol 3-phosphate to form 1-acyl-sn-glycerol 3-phosphate (lysophosphatidic acid or LPA). Third, the enzyme 1-acyl-sn-glycerol-3-phosphate acyltransferase converts LPA into phosphatidic acid (PA or 1,2-diacyl-sn-glycerol 3-phosphate) by esterifying an acyl-group to the sn-2 position of the glycerol backbone. PA is then transferred to the inner mitochondrial membrane to continue cardiolipin synthesis. Fourth, magnesium-dependent phosphatidate cytidylyltransferase catalyzes the conversion of PA into CDP-diacylglycerol. Fifth, CDP-diacylglycerol--glycerol-3-phosphate 3-phosphatidyltransferase synthesizes phosphatidylglycerophosphate (PGP). Sixth, phosphatidylglycerophosphatase and protein-tyrosine phosphatase dephosphorylates PGP to form phosphatidylglycerol (PG). Last, cardiolipin synthase catalyzes the synthesis of cardiolipin by transferring a phosphatidyl group from a second CDP-diacylglycerol to PG. It requires a divalent metal cation cofactor.

## Reactions among these elements
1. Dihydroxyacetone phosphate + NADH => Glycerol 3-phosphate + NAD; catalysed by Glycerol-3-phosphate dehydrogenase [NAD(+)], cytoplasmic (Gpd1)
2. Oleoyl-CoA + Glycerol 3-phosphate => Coenzyme A + LysoPA(18:1(9Z)/0:0); catalysed by Glycerol-3-phosphate acyltransferase (Gpam), glycerol-3-phosphate acyltransferase
3. LysoPA(18:1(9Z)/0:0) + Clupanodonoyl-CoA => PA(18:1(9Z)/22:5(7Z,10Z,13Z,16Z,19Z)) + Coenzyme A; catalysed by 1-Acyl-sn-glycerol-3-phosphate acyltransferase epsilon (Agpat5)
4. Cytidine triphosphate + PA(18:1(9Z)/22:5(7Z,10Z,13Z,16Z,19Z)) => Pyrophosphate + CDP-DG(18:1(9Z)/22:5(7Z,10Z,13Z,16Z,19Z)); catalysed by Phosphatidate cytidylyltransferase 2 (Cds2)
5. CDP-DG(18:1(9Z)/22:5(7Z,10Z,13Z,16Z,19Z)) + Glycerol 3-phosphate => PGP(18:1(9Z)/22:5(7Z,10Z,13Z,16Z,19Z)) + Cytidine monophosphate; catalysed by CDP-diacylglycerol--glycerol-3-phosphate 3-phosphatidyltransferase, mitochondrial (Pgs1)

## Proteins
Glycerol-3-phosphate dehydrogenase [NAD(+)], cytoplasmic (Gpd1, P13707); Glycerol-3-phosphate dehydrogenase [NAD(+)], cytoplasmic (Gpd1, Q5DTS5); 1-Acyl-sn-glycerol-3-phosphate acyltransferase epsilon (Agpat5, Q9D1E8); 1-acyl-sn-glycerol-3-phosphate acyltransferase epsilon (Agpat5, Q8CGN6); Phosphatidate cytidylyltransferase 2 (Cds2, Q99L43); Phosphatidate cytidylyltransferase 2 (Cds2, Q6NSU1); CDP-diacylglycerol--glycerol-3-phosphate 3-phosphatidyltransferase, mitochondrial (Pgs1, Q8BHF7); CDP-diacylglycerol--glycerol-3-phosphate 3-phosphatidyltransferase, mitochondrial (Pgs1, Q8R4R7); Phosphatidylglycerophosphatase and protein-tyrosine phosphatase 1 (Ptpmt1, Q66GT5); Phosphatidylglycerophosphatase and protein-tyrosine phosphatase 1 (Ptpmt1, Q9D622); Glycerol-3-phosphate acyltransferase; Cardiolipin synthase

## Genes in the diagram
Gpam, Crls1

## Metabolites
CDP-DG(18:1(9Z)/22:5(7Z,10Z,13Z,16Z,19Z)); CDP-DG(18:2(9Z,12Z)/16:0); Clupanodonoyl-CoA; Coenzyme A; Cytidine monophosphate; Cytidine triphosphate; Dihydroxyacetone phosphate; Glycerol 3-phosphate; Hydrogen Ion; LysoPA(18:1(9Z)/0:0); NAD; NADH; Oleoyl-CoA; PA(18:1(9Z)/22:5(7Z,10Z,13Z,16Z,19Z)); PG(16:0/16:0); PGP(18:1(9Z)/22:5(7Z,10Z,13Z,16Z,19Z)); Phosphate; Pyrophosphate; Water